Glycerophospholipid metabolism in Bacillus cellulosilyticus (strain ATCC 21833 / DSM 2522 / FERM P-1141 / JCM 9156 / N-4)
Subsystem of Path2Models BMID000000141870, a genome-scale metabolic model of Bacillus cellulosilyticus (strain ATCC 21833 / DSM 2522 / FERM P-1141 / JCM 9156 / N-4). It holds 24 reactions and 38 genes.
The model assigns no subsystems; reactions are grouped by the KEGG pathway of their KEGG reaction, so a group may be only a fragment of its pathway. Arrows are two-way because the pipeline did not curate directions.

- H(+) + CMP + 3-sn-phosphatidyl-L-serine ⇌ a CDP-diacylglycerol + L-serine in the intracellular. CDP-diacylglycerol:L-serine 3-phosphatidyltransferase (EC 2.7.8.8), encoded by Bcell_0861 or Bcell_1556 or MetaCyc_GHTT_906_MONOMER or MetaCyc_GHTT_1622_MONOMER.
- H(+) + diphosphate(3-) + a CDP-diacylglycerol ⇌ H(+) + a 1,2-diacylglycerol-3-phosphate + CTP(3-) in the intracellular. CTP:phosphatidate cytidyltransferase (EC 2.7.7.41), encoded by Bcell_2465 or Bcell_2782 or MetaCyc_GHTT_2546_MONOMER or MetaCyc_GHTT_2868_MONOMER.
- a 1,2-diacylglycerol-3-phosphate + CoA ⇌ 1-acyl-sn-glycerol 3-phosphate + acyl-CoA in the intracellular. acyl-CoA:1-acyl-sn-glycerol-3-phosphate 2-O-acyltransferase (EC 2.3.1.51), encoded by Bcell_0788 or Bcell_1850 or MetaCyc_GHTT_833_MONOMER.
- CoA + 1-acyl-sn-glycerol 3-phosphate ⇌ acyl-CoA + sn-glycerol 3-phosphate(2-) in the intracellular. acyl-CoA:sn-glycerol-3-phosphate 1-O-acyltransferase (EC 2.3.1.15), encoded by Bcell_1856 or Bcell_2537 or Bcell_2862 or MetaCyc_GHTT_1928_MONOMER.
- H2O + sn-glycero-3-phosphoethanolamine zwitterion ⇌ H(+) + ethanolamine + sn-glycerol 3-phosphate(2-) in the intracellular. sn-Glycero-3-phosphoethanolamine glycerophosphohydrolase (EC 3.1.4.2, 3.1.4.46), encoded by Bcell_0498 or Bcell_0649 or Bcell_3336 or Bcell_4234.
- ethanolamine + 3-sn-phosphatidyl-L-serine ⇌ sn-glycero-3-phosphoethanolamine zwitterion + L-serine in the intracellular. L-1-phosphatidylethanolamine:L-serine phosphatidyltransferase (EC 2.7.8.29), encoded by Bcell_1557.
- H2O + 1-acyl-sn-glycero-3-phosphoethanolamine ⇌ H(+) + sn-glycero-3-phosphoethanolamine zwitterion + fatty acid anion in the intracellular. 1-Acyl-sn-glycero-3-phosphoethanolamine aldehydohydrolase (EC 3.1.1.5), encoded by Bcell_3321.
- H2O + 2-acyl-sn-glycero-3-phosphoethanolamine ⇌ sn-glycero-3-phosphoethanolamine zwitterion + fatty acid anion in the intracellular. L-2-Lysophosphatidylethanolamine aldehydohydrolase (EC 3.1.1.5), encoded by Bcell_3321.
- H2O + 2-acylglycerophosphocholine ⇌ H(+) + L-alpha-glycerophosphocholine + fatty acid anion in the intracellular. R02744 (EC 3.1.1.5), encoded by Bcell_3321.
- H2O + 1-acylglycerophosphocholine ⇌ L-alpha-glycerophosphocholine + fatty acid anion in the intracellular. 1-Acyl-sn-glycero-3-phosphocholine acylhydrolase (EC 3.1.1.4, 3.1.1.5), encoded by Bcell_3321.
- H2O + L-alpha-glycerophosphocholine ⇌ H(+) + sn-glycerol 3-phosphate(2-) + choline in the intracellular. sn-Glycero-3-phosphocholine glycerophosphohydrolase (EC 3.1.4.2, 3.1.4.46), encoded by Bcell_0498 or Bcell_0649 or Bcell_3336 or Bcell_4234.
- H(+) + NADH(2-) + glycerone phosphate ⇌ sn-glycerol 3-phosphate(2-) + NAD(+) in the intracellular. sn-Glycerol-3-phosphate:NAD+ 2-oxidoreductase (EC 1.1.1.261, 1.1.1.8, 1.1.1.94), encoded by Bcell_1857.
- H(+) + NADPH + glycerone phosphate ⇌ NADP(+) + sn-glycerol 3-phosphate(2-) in the intracellular. sn-Glycerol-3-phosphate:NADP+ 2-oxidoreductase (EC 1.1.1.261, 1.1.1.94), encoded by Bcell_1857 or MetaCyc_GHTT_1929_MONOMER.
- H(+) + sn-glycerol 3-phosphate(2-) + FAD ⇌ H(+) + FADH2 + glycerone phosphate in the intracellular. sn-Glycerol-3-phosphate:(acceptor) 2-oxidoreductase (EC 1.1.5.3, 1.1.99.5), encoded by Bcell_3477.
- H(+) + CMP + 3-(3-sn-phosphatidyl)-sn-glycerol 1-phosphate ⇌ a CDP-diacylglycerol + sn-glycerol 3-phosphate(2-) in the intracellular. CDP-diacylglycerol:sn-glycerol-3-phosphate 3-phosphatidyltransferase (EC 2.7.8.5), encoded by Bcell_2432 or MetaCyc_GHTT_2513_MONOMER.
- H(+) + CMP + a cardiolipin ⇌ a CDP-diacylglycerol + sn-glycerol 3-phosphate(2-) in the intracellular. CDP-diacylglycerol:phosphatidylglycerol 3-phosphatidyltransferase (EC 2.7.8.-, 2.7.8.5), encoded by Bcell_1985 or Bcell_2902 or Bcell_4119.
- alditol + a cardiolipin ⇌ 2 sn-glycerol 3-phosphate(2-) in the intracellular. R07390 (EC 2.7.8.-), encoded by Bcell_1985 or Bcell_2902 or Bcell_4119.
- H2O + 3-(3-sn-phosphatidyl)-sn-glycerol 1-phosphate ⇌ sn-glycerol 3-phosphate(2-) + phosphate in the intracellular. Phosphatidylglycerophosphate phosphohydrolase (EC 3.1.3.27), encoded by MetaCyc_GHTT_2786_MONOMER or MetaCyc_GHTT_3521_MONOMER.
- H(+) + diphosphate(3-) + CDP-glycerol(2-) ⇌ H(+) + CTP(3-) + sn-glycerol 3-phosphate(2-) in the intracellular. CTP:sn-glycerol-3-phosphate cytidylyltransferase (EC 2.7.7.39), encoded by MetaCyc_GHTT_3722_MONOMER.
- H(+) + a 1,2-diacylglycerol-3-phosphate + CDP ⇌ 1,2-diacyl-sn-glycerol + CTP(3-) in the intracellular. CTP:1,2-diacyl-sn-glycerol 3-phosphotransferase (EC 2.7.1.174), encoded by Bcell_1605.
- H(+) + a 1,2-diacylglycerol-3-phosphate + ADP ⇌ ATP + 1,2-diacyl-sn-glycerol in the intracellular. ATP:1,2-diacylglycerol 3-phosphotransferase (EC 2.7.1.107), encoded by Bcell_1605 or MetaCyc_GHTT_486_MONOMER or MetaCyc_GHTT_1671_MONOMER or MetaCyc_GHTT_2007_MONOMER.
- 1,2-diacyl-sn-glycerol + phosphate ⇌ a 1,2-diacylglycerol-3-phosphate + H2O in the intracellular. 1,2-diacyl-sn-glycerol 3-phosphate phosphohydrolase (EC 3.1.3.4, 3.1.3.81), encoded by Bcell_1605.
- H(+) + 3-sn-phosphatidyl-L-serine ⇌ CO(2) + sn-glycero-3-phosphoethanolamine zwitterion in the intracellular. Phsophatidyl-L-serine carboxy-lyase (EC 4.1.1.65), encoded by Bcell_1557 or MetaCyc_GHTT_1623_MONOMER.
- diphosphate(3-) + sn-3-O-(geranylgeranyl)glycerol 1-phosphate(2-) ⇌ sn-glycerol 1-phosphate(2-) + Geranylgeranyl diphosphate in the intracellular. Geranylgeranyl diphosphate:sn-glyceryl phosphate geranylgeranyltransferase (EC 2.5.1.41), encoded by MetaCyc_GHTT_475_MONOMER.

Genes: Bcell_0861, Bcell_1556, MetaCyc_GHTT_906_MONOMER, MetaCyc_GHTT_1622_MONOMER, Bcell_0788, Bcell_1850, MetaCyc_GHTT_833_MONOMER, Bcell_1856, Bcell_2537, Bcell_2862, MetaCyc_GHTT_1928_MONOMER, Bcell_1605, MetaCyc_GHTT_486_MONOMER, MetaCyc_GHTT_1671_MONOMER, MetaCyc_GHTT_2007_MONOMER, Bcell_0498, Bcell_0649, Bcell_3336, Bcell_4234, Bcell_1857, MetaCyc_GHTT_1929_MONOMER, Bcell_3477, Bcell_3321, Bcell_2465, Bcell_2782, MetaCyc_GHTT_2546_MONOMER, MetaCyc_GHTT_2868_MONOMER, Bcell_1557, MetaCyc_GHTT_1623_MONOMER, Bcell_2432, MetaCyc_GHTT_2513_MONOMER, Bcell_1985, Bcell_2902, Bcell_4119, MetaCyc_GHTT_475_MONOMER, MetaCyc_GHTT_2786_MONOMER, MetaCyc_GHTT_3521_MONOMER, MetaCyc_GHTT_3722_MONOMER